One subsystem of 1683.0 (lanl/friendlyNets), a genome-scale metabolic model of Bifidobacterium angulatum: 5 reactions and 5 genes.
The model file names no subsystems; reactions are grouped by the subsystem or pathway that their identifiers have in BiGG, VMH, KEGG or MetaCyc, so a group may be only a fragment of its pathway.

reaction | equation | compartment | EC | gene rule | PMID
dTTP:alpha-D-glucose-1-phosphate thymidylyltransferase | Glucose-1-phosphate + TTP → PPi + dTDPglucose | cytosol | 2.7.7.24 | AMK58309.1 | -
dTDPglucose 4,6-hydro-lyase | dTDPglucose → H2O + dTDP-4-oxo-6-deoxy-D-glucose | cytosol | 4.2.1.46 | AMK58311.1 or AMK57286.1 | -
dTDP-4-dehydro-6-deoxy-D-glucose 3,5-epimerase | dTDP-4-oxo-6-deoxy-D-glucose ⇌ dTDP-4-oxo-L-rhamnose | cytosol | 5.1.3.13 | AMK58310.1 | -
dTDP-6-deoxy-L-mannose:NADP+ 4-oxidoreductase | dTDP-rhamnose + NADP ⇌ NADPH + H+ + dTDP-4-oxo-L-rhamnose | cytosol | 1.1.1.133 | AMK58310.1 | -
1D-myo-Inositol 3-phosphate phosphohydrolase | Inositol 3-phosphate + H2O → Phosphate + L-Inositol | cytosol | 3.1.3.25 | AMK57791.1 | -

Subsystem: Streptomycin biosynthesis